One subsystem of BT (cumbof/muODE), a genome-scale metabolic model of an organism or community that the file does not name: 11 reactions and 10 genes.

- ATP + PRPP -> H+ + PPi + Phosphoribosyl-ATP in the cytosol. 1-(5-phospho-D-ribosyl)-ATP:diphosphate phospho-alpha-D-ribosyl-transferase (EC 2.4.2.17), encoded by CP092641_1_2912 or CP092641_1_2914.
- H2O + Phosphoribosyl-ATP -> 2 H+ + PPi + Phosphoribosyl-AMP in the cytosol. Phosphoribosyl-ATP pyrophosphohydrolase (EC 3.6.1.31), encoded by CP092641_1_4110.
- H2O + Phosphoribosyl-AMP <-> phosphoribosylformiminoaicar-phosphate in the cytosol. 1-(5-phospho-D-ribosyl)-AMP 1,6-hydrolase (EC 3.5.4.19), encoded by CP092641_1_4110.
- H+ + phosphoribosylformiminoaicar-phosphate <-> phosphoribulosylformimino-AICAR-phosphate in the cytosol. N-(5'-Phospho-D-ribosylformimino)-5-amino-1- (5''-phospho-D-ribosyl)-4-imidazolecarboxamide ketol-isomerase (EC 5.3.1.16), encoded by CP092641_1_4112.
- 2 H+ + L-Glutamate + D-erythro-imidazol-glycerol-phosphate + AICAR <-> L-Glutamine + phosphoribulosylformimino-AICAR-phosphate in the cytosol. Imidazole-glycerol-3-phosphate synthase (EC 4.3.2.10), encoded by CP092641_1_4111 and CP092641_1_4113.
- H2O + L-histidinol-phosphate -> Phosphate + L-Histidinol in the cytosol. L-Histidinol-phosphate phosphohydrolase (EC 3.1.3.15), encoded by CP092641_1_2162 or CP092641_1_2915 or CP092641_1_4213.
- H2O + 2 NAD + L-Histidinol -> 3 H+ + 2 NADH + L-Histidine in the cytosol. L-Histidinol:NAD+ oxidoreductase (EC 1.1.1.23), encoded by CP092641_1_2913.
- NAD + L-Histidinol <-> H+ + NADH + L-Histidinal in the cytosol. L-Histidinol:NAD+ oxidoreductase (EC 1.1.1.23), encoded by CP092641_1_2913.
- H2O + NAD + L-Histidinal -> 2 H+ + NADH + L-Histidine in the cytosol. L-Histidinal:NAD+ oxidoreductase (EC 1.1.1.23), encoded by CP092641_1_2913.
- 2-Oxoglutarate + L-histidinol-phosphate <-> L-Glutamate + imidazole acetol-phosphate in the cytosol. 5-Amino-2-oxopentanoate:2-oxoglutarate aminotransferase (EC 2.6.1.9), encoded by CP092641_1_2914.
- D-erythro-imidazol-glycerol-phosphate -> H2O + imidazole acetol-phosphate in the cytosol. D-erythro-1-(Imidazol-4-yl)glycerol 3-phosphate hydro-lyase (EC 4.2.1.19), encoded by CP092641_1_2915.

Subsystem: L-histidine biosynthesis